Ubiquinone and other terpenoid-quinone biosynthesis in Lactobacillus animalis KCTC 3501
Subsystem of AGORA2 Lactobacillus animalis KCTC 3501, a genome-scale metabolic model of Lactobacillus animalis KCTC 3501, version 2.01. It holds 3 reactions and 2 genes.
Reactions are grouped by the subsystem they have in other AGORA2 strains.

1. 1,4-dihydroxy-2-naphthoate octaprenyltransferase
   1,4-Dihydroxy-2-naphthoate + all-trans-Octaprenyl diphosphate => 2-Demethylmenaquinone 8 + Carbon dioxide + proton + Diphosphate  (cytoplasm)
   Genes: 930942.3.87.peg

2. S-adenosylmethione:2-demthylmenaquinone methyltransferase (menaquinone 8)
   2-Demethylmenaquinone 8 + S-Adenosyl-L-methionine <=> S-Adenosyl-L-homocysteine + proton + Menaquinone 8  (cytoplasm)
   Genes: g.3735.peg.451

3. 2-heptaprenyl-1,4-naphthoquinone methyltransferase (EC 2.1.1.163), EC 2.1.1.-
   S-Adenosyl-L-methionine + Demethylphylloquinone <=> S-Adenosyl-L-homocysteine + proton + phylloquinone  (cytoplasm)
   Genes: g.3735.peg.451